One subsystem of Clostridium_39 (cgj-tang/MAMBO_MCMC_run), a genome-scale metabolic model of Clostridium ljungdahlii: 23 reactions and 51 genes.
The model file names no subsystems; reactions are grouped by the subsystem or pathway that their identifiers have in BiGG, VMH, KEGG or MetaCyc, so a group may be only a fragment of its pathway.

- ATP + L-Aspartate <=> ADP + 4-Phospho-L-aspartate in the cytosol_0. ATP:L-aspartate 4-phosphotransferase (EC 2.7.2.4), encoded by ((fig|1538.8.peg.3878) or (fig|1538.8.peg.3332)) or (fig|1538.8.peg.2144).
- NADPH + H+ + 4-Phospho-L-aspartate => NADP + Phosphate + L-Aspartate4-semialdehyde in the cytosol_0. L-Aspartate-4-semialdehyde:NADP+ oxidoreductase (phosphorylating) (EC 1.2.1.11), encoded by (fig|1538.8.peg.3498) or (fig|1538.8.peg.3498).
- NAD + L-Homoserine <=> NADH + H+ + L-Aspartate4-semialdehyde in the cytosol_0. L-Homoserine:NAD+ oxidoreductase (EC 1.1.1.3), encoded by ((fig|1538.8.peg.680) or (fig|1538.8.peg.976)) or ((fig|1538.8.peg.976) or (fig|1538.8.peg.680)).
- NADP + L-Homoserine <=> NADPH + H+ + L-Aspartate4-semialdehyde in the cytosol_0. L-Homoserine:NADP+ oxidoreductase (EC 1.1.1.3), encoded by ((fig|1538.8.peg.680) or (fig|1538.8.peg.976)) or ((fig|1538.8.peg.680) or (fig|1538.8.peg.976)).
- ATP + Glycerate <=> ADP + H+ + 3-Phosphoglycerate in the cytosol_0. ATP:(R)-glycerate 3-phosphotransferase (EC 2.7.1.31), encoded by (fig|1538.8.peg.2846) or (fig|1538.8.peg.3884).
- NAD + 3-Phosphoglycerate <=> NADH + H+ + 3-Phosphonooxypyruvate in the cytosol_0. 3-Phospho-D-glycerate:NAD+ 2-oxidoreductase (EC 1.1.1.95), encoded by (fig|1538.8.peg.363) or (fig|1538.8.peg.1131) or (fig|1538.8.peg.3097) or (fig|1538.8.peg.3320) or (fig|1538.8.peg.1914) or (fig|1538.8.peg.3518) or (fig|1538.8.peg.1127) or (fig|1538.8.peg.3389) or (fig|1538.8.peg.90) or (fig|1538.8.peg.4260) or (fig|1538.8.peg.3046).
- ATP + L-Homoserine <=> ADP + H+ + O-Phospho-L-homoserine in the cytosol_0. ATP:L-homoserine O-phosphotransferase (EC 2.7.1.39), encoded by fig|1538.8.peg.681.
- H2O + O-Phospho-L-homoserine => Phosphate + L-Threonine in the cytosol_0. O phospho L homoserine phosphate lyase adding waterL threonine forming (EC 4.2.3.1, 4.2.99.2), encoded by (fig|1538.8.peg.4092) or (fig|1538.8.peg.3363).
- L-Threonine => NH3 + 2-Oxobutyrate in the cytosol_0. L threonine ammonia lyase 2 oxobutanoate forming (EC 4.3.1.19), encoded by fig|1538.8.peg.1484.
- L-Threonine <=> Glycine + Acetaldehyde in the cytosol_0. L threonine acetaldehyde lyase glycine forming (EC 4.1.2.5), encoded by fig|1538.8.peg.2631.
- H2O + Glycine + 5-10-Methylenetetrahydrofolate <=> L-Serine + Tetrahydrofolate in the cytosol_0. 5,10-Methylenetetrahydrofolate:glycine hydroxymethyltransferase (EC 2.1.2.1), encoded by fig|1538.8.peg.1119.
- L-Serine => NH3 + Pyruvate in the cytosol_0. L-serine ammonia-lyase (EC 4.2.1.13, 4.3.1.17, 4.3.1.19), encoded by (fig|1538.8.peg.3371) and (fig|1538.8.peg.3372).
- Pyruvate + L-Serine <=> L-Alanine + Hydroxypyruvate in the cytosol_0. L-Serine:pyruvate aminotransferase (EC 2.6.1.51), encoded by unknown gene and ((fig|1538.8.peg.89) or (fig|1538.8.peg.102)).
- L-Serine + H+ + H2S <=> H2O + L-Cysteine in the cytosol_0. L serine hydro lyase adding hydrogen sulfide L cysteine forming (EC 4.2.1.22), encoded by fig|1538.8.peg.2442.
- L-Serine + Indoleglycerol phosphate => H2O + L-Tryptophan + Glyceraldehyde3-phosphate in the cytosol_0. L serine hydro lyase adding 1 C indol 3 ylglycerol 3 phosphate L tryptophan and glyceraldehyde 3 phosphate forming (EC 4.2.1.20), encoded by ((fig|1538.8.peg.1589) and (fig|1538.8.peg.1590)) or (fig|1538.8.peg.3233).
- Tetrahydrofolate + S-Aminomethyldihydrolipoylprotein => NH3 + 5-10-Methylenetetrahydrofolate + Dihydrolipolprotein in the cytosol_0. S aminomethyldihydrolipoylprotein 6S tetrahydrofolate aminomethyltransferase ammonia forming (EC 2.1.2.10), encoded by ((fig|1538.8.peg.2421) and ((fig|1538.8.peg.2420) or (fig|1538.8.peg.3797))) or (fig|1538.8.peg.825).
- NAD + Dihydrolipolprotein <=> NADH + H+ + Lipoylprotein in the cytosol_0. dihydrolipoylprotein:NAD+ oxidoreductase (EC 1.8.1.4), encoded by (fig|1538.8.peg.3803) or (((fig|1538.8.peg.2420) or (fig|1538.8.peg.3797)) and unknown gene) or ((fig|1538.8.peg.2418) and (fig|1538.8.peg.2419) and ((fig|1538.8.peg.2420) or (fig|1538.8.peg.3797))).
- Glycine + H+ + Lipoylprotein => CO2 + S-Aminomethyldihydrolipoylprotein in the cytosol_0. glycine lipoylprotein oxidoreductase decarboxylating and acceptor aminomethylating (EC 1.4.4.2), encoded by (fig|1538.8.peg.2418) or (fig|1538.8.peg.2419).
- Glycine + L-Arginine <=> Ornithine + Glycocyamine in the cytosol_0. L-Arginine:glycine amidinotransferase (EC 2.1.4.1), encoded by (fig|1538.8.peg.4017) or (fig|1538.8.peg.2610).
- H2O + phosphoserine => Phosphate + L-Serine in the cytosol_0. O phospho L serine phosphohydrolase (EC 3.1.3.3), encoded by (fig|1538.8.peg.903) or (fig|1538.8.peg.2156).
- NADP + Choline <=> NADPH + H+ + Betaine aldehyde in the cytosol_0. rxn12191 (EC 1.1.1.-, 1.1.1.1), encoded by (fig|1538.8.peg.1475) or (fig|1538.8.peg.3112) or (fig|1538.8.peg.3639) or (fig|1538.8.peg.1629) or (fig|1538.8.peg.360) or (fig|1538.8.peg.1628).
- NAD + Choline <=> NADH + H+ + Betaine aldehyde in the cytosol_0. choline dehydrogenase (EC 1.1.1.1), encoded by (fig|1538.8.peg.1628) or (fig|1538.8.peg.360) or (fig|1538.8.peg.1629) or (fig|1538.8.peg.3112) or (fig|1538.8.peg.3639) or (fig|1538.8.peg.1475).
- H2O + Cystathionine => NH3 + L-Cysteine + 2-Oxobutyrate in the cytosol_0. L cystathionine cysteine lyase deaminating 2 oxobutanoate forming (EC 4.4.1.1), encoded by fig|1538.8.peg.2443.

Subsystem: Glycine, serine and threonine metabolism